Purine and Pyrimidine Biosynthesis in an organism or community that the file does not name
Subsystem of lane122s000606_bin.2.s (franciscozorrilla/soil_auxo), a genome-scale metabolic model of an organism or community that the file does not name. It holds 20 reactions and 20 genes.
The model file names no subsystems; reactions are grouped by the subsystem or pathway that their identifiers have in BiGG, VMH, KEGG or MetaCyc, so a group may be only a fragment of its pathway.

reaction | equation | compartment | EC | gene rule | PMID
Adenylosuccinate synthase | L-Aspartate + GTP + IMP -> N6-(1,2-Dicarboxyethyl)-AMP + GDP + 2 H+ + Phosphate | cytosol | 6.3.4.4 | NODE_220_length_4805_cov_1_886421_3 | -
Adenylsuccinate lyase | N6-(1,2-Dicarboxyethyl)-AMP <-> AMP + Fumarate | cytosol | 4.3.2.2 | NODE_126_length_6292_cov_1_395977_1 | -
Adenylosuccinate lyase | (S)-2-[5-Amino-1-(5-phospho-D-ribosyl)imidazole-4-carboxamido]succinate <-> 5-Amino-1-(5-Phospho-D-ribosyl)imidazole-4-carboxamide + Fumarate | cytosol | 4.3.2.2 | NODE_126_length_6292_cov_1_395977_1 | -
Phosphoribosylaminoimidazolecarboxamide formyltransferase | 10-Formyltetrahydrofolate + 5-Amino-1-(5-Phospho-D-ribosyl)imidazole-4-carboxamide <-> 5-Formamido-1-(5-phospho-D-ribosyl)imidazole-4-carboxamide + 5,6,7,8-Tetrahydrofolate | cytosol | 2.1.2.3 | NODE_3_length_20105_cov_2_196575_2 | -
IMP cyclohydrolase | H2O + IMP <-> 5-Formamido-1-(5-phospho-D-ribosyl)imidazole-4-carboxamide | cytosol | 2.1.2.3, 3.5.4.10 | NODE_3_length_20105_cov_2_196575_2 | -
Phosphoribosylaminoimidazole carboxylase (mutase rxn) | 5-amino-1-(5-phospho-D-ribosyl)imidazole-4-carboxylate <-> 5-phosphoribosyl-5-carboxyaminoimidazole | cytosol | 5.4.99.18 | NODE_887_length_1769_cov_1_759456_1 | -
Aspartate carbamoyltransferase | L-Aspartate + Carbamoyl phosphate -> N-Carbamoyl-L-aspartate + H+ + Phosphate | cytosol | 2.1.3.2 | NODE_12_length_13058_cov_0_961944_8 | -
Dihydroorotase | (S)-Dihydroorotate + H2O <-> N-Carbamoyl-L-aspartate + H+ | cytosol | 3.5.2.3 | NODE_12_length_13058_cov_0_961944_7 or NODE_48_length_8942_cov_1_628088_6 or NODE_48_length_8942_cov_1_628088_7 | -
CTP synthase (glutamine) | ATP + L-Glutamine + H2O + UTP -> ADP + CTP + L-Glutamate + 2 H+ + Phosphate | cytosol | 6.3.4.2 | NODE_203_length_4989_cov_1_503664_1 | -
IMP dehydrogenase | H2O + IMP + Nicotinamide adenine dinucleotide -> H+ + Nicotinamide adenine dinucleotide - reduced + Xanthosine 5'-phosphate | cytosol | 1.1.1.205 | NODE_132_length_6198_cov_1_143277_3 or NODE_882_length_1779_cov_1_328437_2 | -
GMP synthase | ATP + Ammonium + Xanthosine 5'-phosphate -> AMP + GMP + 2 H+ + Diphosphate | cytosol | 6.3.5.2 | NODE_172_length_5525_cov_1_360683_2 | -
GMP synthase | ATP + L-Glutamine + H2O + Xanthosine 5'-phosphate -> AMP + L-Glutamate + GMP + 2 H+ + Diphosphate | cytosol | 6.3.5.2 | NODE_172_length_5525_cov_1_360683_2 or NODE_311_length_3965_cov_1_514918_2 | -
Orotidine-5'-phosphate decarboxylase | H+ + Orotidine 5'-phosphate -> CO2 + UMP | cytosol | 4.1.1.23 | NODE_408_length_3290_cov_2_189231_5 | -
Orotate phosphoribosyltransferase | Orotidine 5'-phosphate + Diphosphate <-> Orotate + 5-Phospho-alpha-D-ribose 1-diphosphate | cytosol | 2.4.2.10 | NODE_1204_length_1119_cov_0_642035_2 | -
Glutamine phosphoribosyldiphosphate amidotransferase | L-Glutamine + H2O + 5-Phospho-alpha-D-ribose 1-diphosphate -> L-Glutamate + Diphosphate + 5-Phospho-beta-D-ribosylamine | cytosol | 2.4.2.14 | NODE_192_length_5266_cov_1_381769_8 or NODE_348_length_3627_cov_1_506197_1 | -
Phosphoribosylglycinamide synthase | ATP + Glycine + 5-Phospho-beta-D-ribosylamine <-> ADP + N1-(5-Phospho-D-ribosyl)glycinamide + H+ + Phosphate | cytosol | 6.3.4.13 | NODE_58_length_8217_cov_1_299509_7 | -
Phosphoribosylaminoimidazolesuccinocarboxamide synthase | 5-amino-1-(5-phospho-D-ribosyl)imidazole-4-carboxylate + L-Aspartate + ATP -> (S)-2-[5-Amino-1-(5-phospho-D-ribosyl)imidazole-4-carboxamido]succinate + ADP + H+ + Phosphate | cytosol | 6.3.2.6 | NODE_190_length_5308_cov_1_384057_4 | -
Phosphoribosylformylglycinamidine synthase | ATP + N2-Formyl-N1-(5-phospho-D-ribosyl)glycinamide + L-Glutamine + H2O -> ADP + 2-(Formamido)-N1-(5-phospho-D-ribosyl)acetamidine + L-Glutamate + 2 H+ + Phosphate | cytosol | 6.3.5.3 | NODE_190_length_5308_cov_1_384057_2 | -
Phosphoribosylaminoimidazole synthase | ATP + 2-(Formamido)-N1-(5-phospho-D-ribosyl)acetamidine -> ADP + 5-amino-1-(5-phospho-D-ribosyl)imidazole + H+ + Phosphate | cytosol | 6.3.3.1 | NODE_58_length_8217_cov_1_299509_7 | -
Phosphoribosylaminoimidazole carboxylase | 5-amino-1-(5-phospho-D-ribosyl)imidazole + ATP + Bicarbonate -> 5-phosphoribosyl-5-carboxyaminoimidazole + ADP + H+ + Phosphate | cytosol | 6.3.4.18 | - | -

Genes: NODE_126_length_6292_cov_1_395977_1, NODE_220_length_4805_cov_1_886421_3, NODE_3_length_20105_cov_2_196575_2, NODE_887_length_1769_cov_1_759456_1, NODE_12_length_13058_cov_0_961944_8, NODE_203_length_4989_cov_1_503664_1, NODE_12_length_13058_cov_0_961944_7, NODE_48_length_8942_cov_1_628088_6, NODE_48_length_8942_cov_1_628088_7, NODE_192_length_5266_cov_1_381769_8, NODE_348_length_3627_cov_1_506197_1, NODE_172_length_5525_cov_1_360683_2, NODE_311_length_3965_cov_1_514918_2, NODE_132_length_6198_cov_1_143277_3, NODE_882_length_1779_cov_1_328437_2, NODE_408_length_3290_cov_2_189231_5, NODE_1204_length_1119_cov_0_642035_2, NODE_58_length_8217_cov_1_299509_7, NODE_190_length_5308_cov_1_384057_4, NODE_190_length_5308_cov_1_384057_2